Pentose phosphate pathway in Clostridioides difficile M120
Subsystem of 699035.5 (emmamglass/PATHGENN), a genome-scale metabolic model of Clostridioides difficile M120. It holds 16 reactions and 31 genes.
The model file names no subsystems; reactions are grouped by the subsystem or pathway that their identifiers have in BiGG, VMH, KEGG or MetaCyc, so a group may be only a fragment of its pathway.
Gene identifiers with a prefix, such as cdc:CD196_3453, appear to be sequence matches in KEGG and can belong to other species.

1. ATP:2-dehydro-3-deoxy-D-gluconate 6-phosphotransferase (rxn15220_c), EC 2.7.1.45
   2-keto-3-deoxygluconate + ATP <-> 2-Dehydro-3-deoxy-D-galactonate 6-phosphate + ADP + H+  (cytosol)
   Genes: cdc:CD196_3453

2. D-Arabino-Hex-3-Ulose-6-Phosphate Isomerase (rxn16622_c), EC 5.3.1.27
   D-arabino-6-Phospho-hex-3-ulose <-> 6-O-phosphonato-beta-D-fructofuranose  (cytosol)
   Genes: mfv:Mfer_1158 or ast:Asulf_00165

3. D-Fructose 6-phosphate:D-glyceraldehyde-3-phosphate glycolaldehyde transferase (rxn27536_c), EC 2.2.1.1
   D-Xylulose5-phosphate + D-Erythrose4-phosphate <-> Glyceraldehyde3-phosphate + 6-O-phosphonato-beta-D-fructofuranose  (cytosol)
   Genes: cdf:CD630_23210 or cdf:CD630_23220 or rfa:A3L23_04943 or cdf:CD630_34590 or apv:Apar_0129 or cdf:CD630_34600

4. Transketolase (rxn34273_c), EC 2.2.1.1
   alpha-D-Ribose 5-phosphate + D-Xylulose5-phosphate <-> Sedoheptulose7-phosphate + Glyceraldehyde3-phosphate  (cytosol)
   Genes: cdf:CD630_23210 or cdf:CD630_23220 or rfa:A3L23_04943 or cdf:CD630_34590 or apv:Apar_0129 or cdf:CD630_34600

5. Transaldolase (rxn33318_c), EC 2.2.1.2
   Glyceraldehyde3-phosphate + Sedoheptulose7-phosphate <-> D-fructose-6-phosphate + D-Erythrose4-phosphate  (cytosol)
   Genes: jeh:EJN90_09355 or pbq:C3V37_00130 or cdf:CD630_23290

6. 2-Dehydro-3-Deoxy-D-Gluconate-6-Phosphate D-Glyceraldehyde-3-Phosphate-Lyase (rxn03884_c), EC 4.1.2.-, 4.1.2.14
   2-Keto-3-deoxy-6-phosphogluconate <-> Pyruvate + Glyceraldehyde3-phosphate  (cytosol)
   Genes: str:Sterm_0677 or cdc:CD196_3441

7. 2-Deoxy-D-Ribose-5-Phosphate Acetaldehyde-Lyase (D-Glyceraldehyde-3-Phosphate-Forming) (rxn00784_c), EC 4.1.2.4
   deoxyribose-5-phosphate <-> Acetaldehyde + Glyceraldehyde3-phosphate  (cytosol)
   Genes: cdf:CD630_15020

8. Phosphoglucomutase (rxn34262_c), EC 5.4.2.2, 5.4.2.7
   Ribose 1-phosphate <-> alpha-D-Ribose 5-phosphate  (cytosol)
   Genes: salx:SALLE_v1c03860 or cdc:CD196_1083 or cdf:CD630_15770 or cdf:CD630_27800

9. Phosphogluconate Dehydrogenase (Decarboxylating) (rxn38009_c), EC 1.1.1.351, 1.1.1.44
   6-Phospho-D-gluconate + NADP <-> NADPH + CO2 + D-Ribulose5-phosphate  (cytosol)
   Genes: mkr:MKOR_00050

10. Erythrose-4-Phosphate Epimerase (rxn28146_c), EC 5.1.3.1
   D-Ribulose5-phosphate <-> D-Xylulose5-phosphate  (cytosol)
   Genes: cdf:CD630_23190 or ciu:G4D55_19145 or cdf:CD630_25750

11. 5-phosphoribose isomerase (rxn38284_c), EC 5.3.1.6
   ribose-5-phosphate <-> D-Ribulose5-phosphate  (cytosol)
   Genes: cdf:CD630_23200 or cdf:CD630_34800 or hor:Hore_17930

12. Ribokinase (rxn33469_c), EC 2.7.1.15
   ATP + D-Ribose <-> ADP + H+ + ribose-5-phosphate  (cytosol)
   Genes: mbj:KQ51_01759 or cdf:CD630_02990 or pvl:AOB99_08105

13. 5-phosphoribose pyrophosphorylase (rxn38273_c), EC 2.7.6.1
   ATP + ribose-5-phosphate <-> AMP + H+ + PRPP  (cytosol)
   Genes: cdf:CD630_35140

14. ATP:(R)-glycerate 2-phosphotransferase (rxn27876_c), EC 2.7.1.-, 2.7.1.165, 2.7.1.31
   ATP + Glycerate <-> 2-Phospho-D-glycerate + ADP + H+  (cytosol)
   Genes: caer:CSV91_07250

15. 2-Deoxy-D-ribose 1-phosphate 1,5-phosphomutase (rxn01986_c), EC 5.4.2.7
   deoxyribose-1-phosphate <-> deoxyribose-5-phosphate  (cytosol)
   Genes: cdc:CD196_1083

16. Deoxyribokinase (rxn01987_c), EC 2.7.1.15
   ADP + H+ + deoxyribose-5-phosphate <-> Thyminose + ATP  (cytosol)
   Genes: mbj:KQ51_01759 or cdf:CD630_02990 or pvl:AOB99_08105